Pathway: Carbon metabolism - Acinetobacter schindleri
KEGG pathway asj01200
Organism: Acinetobacter schindleri (Prokaryotes > Bacteria > other Gammaproteobacteria > Acinetobacter)
Derived from the reference map by orthology, which does not show that the pathway is active here.
Only part of this genome's gene assignments is listed here.
Class: Pathway map

Carbon metabolism is the most basic aspect of life. This map presents an overall view of central carbon metabolism, where the number of carbons is shown for each compound denoted by a circle, excluding a cofactor (CoA, CoM, THF, or THMPT) that is replaced by an asterisk. The map contains carbon utilization pathways of glycolysis (map00010), pentose phosphate pathway (map00030), and citrate cycle (map00020), and six known carbon fixation pathways (map00710 and map00720) as well as some pathways of methane metabolism (map00680). The six carbon fixation pathways are: (1) reductive pentose phosphate cycle (Calvin cycle) in plants and cyanobacteria that perform oxygenic photosynthesis, (2) reductive citrate cycle in photosynthetic green sulfur bacteria and some chemolithoautotrophs, (3) 3-hydroxypropionate bi-cycle in photosynthetic green nonsulfur bacteria, two variants of 4-hydroxybutyrate pathways in Crenarchaeota called (4) hydroxypropionate-hydroxybutyrate cycle and (5) dicarboxylate-hydroxybutyrate cycle, and (6) reductive acetyl-CoA pathway in methanogenic bacteria.

Citrate cycle (TCA cycle, Krebs cycle) (module M00009, complete in this genome):
1. Acetyl-CoA + Oxaloacetate <=> Citrate. Citrate + CoA <=> Acetyl-CoA + H2O + Oxaloacetate (R00351, EC 2.3.3.1, 2.3.3.5). Catalysed by citrate synthase: gltA (AsACE_CH00815); 2-methylcitrate synthase: prpC (AsACE_CH01290).
2. Citrate => Isocitrate. Citrate <=> cis-Aconitate + H2O (R01325, EC 4.2.1.3). Catalysed by aconitate hydratase 2 / 2-methylisocitrate dehydratase: acnB (AsACE_CH01618). Then: Isocitrate <=> cis-Aconitate + H2O (R01900, EC 4.2.1.3). Catalysed by aconitate hydratase 2 / 2-methylisocitrate dehydratase: acnB. Alternatively: Citrate <=> Isocitrate (R01324, EC 4.2.1.3). Catalysed by aconitate hydratase 2 / 2-methylisocitrate dehydratase: acnB.
3. Isocitrate => 2-Oxoglutarate. Isocitrate + NADP+ <=> Oxalosuccinate + NADPH + H+ (R01899, EC 1.1.1.42). Catalysed by isocitrate dehydrogenase: icd (AsACE_CH01043). Then: Oxalosuccinate <=> 2-Oxoglutarate + CO2 (R00268, EC 1.1.1.42). Catalysed by isocitrate dehydrogenase: icd. Alternatively: Isocitrate + NADP+ <=> 2-Oxoglutarate + CO2 + NADPH + H+ (R00267, EC 1.1.1.42). Catalysed by isocitrate dehydrogenase: icd.
4. 2-Oxoglutarate + Enzyme N6-(lipoyl)lysine => [Dihydrolipoyllysine-residue succinyltransferase] S-succinyldihydrolipoyllysine. 2-Oxoglutarate + Thiamin diphosphate <=> 3-Carboxy-1-hydroxypropyl-ThPP + CO2 (R00621, EC 1.2.4.2). Catalysed by 2-oxoglutarate dehydrogenase E1 component: sucA (AsACE_CH00820). Then: 3-Carboxy-1-hydroxypropyl-ThPP + Enzyme N6-(lipoyl)lysine <=> [Dihydrolipoyllysine-residue succinyltransferase] S-succinyldihydrolipoyllysine + Thiamin diphosphate (R03316, EC 1.2.4.2). Catalysed by 2-oxoglutarate dehydrogenase E1 component: sucA. Alternatively: 2-Oxoglutarate + Enzyme N6-(lipoyl)lysine <=> [Dihydrolipoyllysine-residue succinyltransferase] S-succinyldihydrolipoyllysine + CO2 (R01700, EC 1.2.4.2). Catalysed by 2-oxoglutarate dehydrogenase E1 component: sucA.
5. [Dihydrolipoyllysine-residue succinyltransferase] S-succinyldihydrolipoyllysine => Succinyl-CoA + Enzyme N6-(dihydrolipoyl)lysine. Succinyl-CoA + Enzyme N6-(dihydrolipoyl)lysine <=> CoA + [Dihydrolipoyllysine-residue succinyltransferase] S-succinyldihydrolipoyllysine (R02570, EC 2.3.1.61). Catalysed by 2-oxoglutarate dehydrogenase E2 component (dihydrolipoamide succinyltransferase): sucB (AsACE_CH00821).
6. Enzyme N6-(dihydrolipoyl)lysine => Enzyme N6-(lipoyl)lysine. Enzyme N6-(dihydrolipoyl)lysine + NAD+ <=> Enzyme N6-(lipoyl)lysine + NADH + H+ (R07618, EC 1.8.1.4). Catalysed by dihydrolipoyl dehydrogenase: AsACE_CH00822.
7. Succinyl-CoA <=> Succinate. ATP + Succinate + CoA <=> ADP + Orthophosphate + Succinyl-CoA (R00405, EC 6.2.1.5). Catalysed by succinyl-CoA synthetase alpha subunit: sucD (AsACE_CH00824); succinyl-CoA synthetase beta subunit: sucC (AsACE_CH00823).
8. Succinate <=> Fumarate. Quinone + Succinate <=> Hydroquinone + Fumarate (R02164, EC 1.3.5.1). Catalysed by succinate dehydrogenase flavoprotein subunit: sdhA (AsACE_CH00818); succinate dehydrogenase iron-sulfur subunit: sdhB (AsACE_CH00819); succinate dehydrogenase cytochrome b subunit: sdhC-1 (AsACE_CH00816), sdhC-2 (AsACE_CH02379); succinate dehydrogenase membrane anchor subunit: sdhD (AsACE_CH00817).
9. Fumarate <=> (S)-Malate. (S)-Malate <=> Fumarate + H2O (R01082, EC 4.2.1.2). Catalysed by fumarate hydratase, class II: fumC (AsACE_CH01316).
10. (S)-Malate => Oxaloacetate. (S)-Malate + NAD+ <=> Oxaloacetate + NADH + H+ (R00342, EC 1.1.1.37). Catalysed by malate dehydrogenase: mdh (AsACE_CH02435). Alternatively: (S)-Malate + Quinone <=> Oxaloacetate + Hydroquinone (R00361, EC 1.1.5.4). Catalysed by malate dehydrogenase (quinone): mqo (AsACE_p100108).

Methylcitrate cycle (module M00982, complete in this genome):
1. Oxaloacetate + Propanoyl-CoA <=> 2-Methylcitrate. 2-Methylcitrate + CoA <=> Propanoyl-CoA + Oxaloacetate + H2O (R00931, EC 2.3.3.5). Catalysed by 2-methylcitrate synthase: prpC.
2. 2-Methylcitrate => 2-Methyl-trans-aconitate. 2-Methylcitrate <=> 2-Methyl-trans-aconitate + H2O (R11263, EC 4.2.1.117). Catalysed by 2-methylcitrate dehydratase (2-methyl-trans-aconitate forming): acnA (AsACE_CH02227).
3. 2-Methyl-trans-aconitate => (Z)-But-2-ene-1,2,3-tricarboxylate. Reaction R11264.
4. (Z)-But-2-ene-1,2,3-tricarboxylate <=> (2S,3R)-3-Hydroxybutane-1,2,3-tricarboxylate. (2S,3R)-3-Hydroxybutane-1,2,3-tricarboxylate <=> (Z)-But-2-ene-1,2,3-tricarboxylate + H2O (R04425, EC 4.2.1.99). Catalysed by aconitate hydratase 2 / 2-methylisocitrate dehydratase: acnB.
5. (2S,3R)-3-Hydroxybutane-1,2,3-tricarboxylate <=> Succinate. (2S,3R)-3-Hydroxybutane-1,2,3-tricarboxylate <=> Pyruvate + Succinate (R00409, EC 4.1.3.30). Catalysed by isocitrate/methylisocitrate lyase: aceA (AsACE_CH02022); methylisocitrate lyase: prpB (AsACE_CH01289).
6. Succinate <=> Fumarate. Reaction R02164 (sdhA, sdhB, sdhC-1, sdhC-2, sdhD), as in step 8 of module M00009.
7. Fumarate <=> (S)-Malate. Reaction R01082 (fumC), as in step 9 of module M00009.
8. (S)-Malate => Oxaloacetate. Reaction R00342 (mdh), as in step 10 of module M00009. Alternatively: Reaction R00361 (mqo), as in step 10 of module M00009.

Pentose phosphate pathway, non-oxidative phase, fructose-6P => ribose-5P (module M00007, complete in this genome):
1. D-Fructose 6-phosphate + D-Glyceraldehyde 3-phosphate <=> D-Erythrose 4-phosphate + D-Xylulose 5-phosphate (R01067, EC 2.2.1.1). Catalysed by transketolase: tktA (AsACE_CH01146).
2. D-Erythrose 4-phosphate + D-Fructose 6-phosphate <=> Sedoheptulose 7-phosphate + D-Glyceraldehyde 3-phosphate. Sedoheptulose 7-phosphate + D-Glyceraldehyde 3-phosphate <=> D-Erythrose 4-phosphate + D-Fructose 6-phosphate (R08575, EC 2.2.1.2). Catalysed by transaldolase: tal (AsACE_CH01682).
3. Sedoheptulose 7-phosphate + D-Glyceraldehyde 3-phosphate <=> D-Ribose 5-phosphate + D-Xylulose 5-phosphate (R01641, EC 2.2.1.1). Catalysed by transketolase: tktA.
4. D-Xylulose 5-phosphate <=> D-Ribulose 5-phosphate. D-Ribulose 5-phosphate <=> D-Xylulose 5-phosphate (R01529, EC 5.1.3.1). Catalysed by ribulose-phosphate 3-epimerase: rpe (AsACE_CH00626).
5. D-Ribulose 5-phosphate <=> D-Ribose 5-phosphate. D-Ribose 5-phosphate <=> D-Ribulose 5-phosphate (R01056, EC 5.3.1.6). Catalysed by ribose 5-phosphate isomerase A: rpiA (AsACE_CH01275).

Glyoxylate cycle (module M00012, complete in this genome):
1. Acetyl-CoA + Oxaloacetate <=> Citrate. Reaction R00351 (gltA, prpC), as in step 1 of module M00009.
2. Citrate => cis-Aconitate. Reaction R01325 (acnB), as in step 2 of module M00009.
3. cis-Aconitate => Isocitrate. Reaction R01900 (acnB), as in step 2 of module M00009.
4. Isocitrate => Glyoxylate. Isocitrate <=> Succinate + Glyoxylate (R00479, EC 4.1.3.1). Catalysed by isocitrate/methylisocitrate lyase: aceA.
5. Acetyl-CoA + Glyoxylate <=> (S)-Malate. (S)-Malate + CoA <=> Acetyl-CoA + H2O + Glyoxylate (R00472, EC 2.3.3.9). Catalysed by malate synthase: glcB (AsACE_CH01699).
6. (S)-Malate <=> Oxaloacetate. Reaction R00342 (mdh), as in step 10 of module M00009.

Serine biosynthesis, glycerate-3P => serine (module M00020, complete in this genome):
1. 3-Phospho-D-glycerate => 3-Phosphonooxypyruvate. 3-Phospho-D-glycerate + NAD+ <=> 3-Phosphonooxypyruvate + NADH + H+ (R01513, EC 1.1.1.95). Catalysed by D-3-phosphoglycerate dehydrogenase / 2-oxoglutarate reductase: serA (AsACE_CH02558).
2. 3-Phosphonooxypyruvate => O-Phospho-L-serine. O-Phospho-L-serine + 2-Oxoglutarate <=> 3-Phosphonooxypyruvate + L-Glutamate (R04173, EC 2.6.1.52). Catalysed by phosphoserine aminotransferase: serC (AsACE_CH01971).
3. O-Phospho-L-serine => L-Serine. O-Phospho-L-serine + H2O <=> L-Serine + Orthophosphate (R00582, EC 3.1.3.3). Catalysed by phosphoserine phosphatase: serB (AsACE_CH00068); phosphoserine / homoserine phosphotransferase: AsACE_CH00754.

Cysteine biosynthesis, serine => cysteine (module M00021, complete in this genome):
1. L-Serine => O-Acetyl-L-serine. L-Serine + Acetyl-CoA <=> O-Acetyl-L-serine + CoA (R00586, EC 2.3.1.30). Catalysed by serine O-acetyltransferase: cysE (AsACE_CH01180), AsACE_CH01860.
2. O-Acetyl-L-serine + Hydrogen sulfide => L-Cysteine. O-Acetyl-L-serine + Hydrogen sulfide <=> L-Cysteine + Acetate (R00897, EC 2.5.1.47). Catalysed by cysteine synthase: cysK (AsACE_CH01497).

Phosphate acetyltransferase-acetate kinase pathway, acetyl-CoA => acetate (module M00579, complete in this genome):
1. Acetyl-CoA <=> Acetyl phosphate. Acetyl-CoA + Orthophosphate <=> CoA + Acetyl phosphate (R00230, EC 2.3.1.8). Catalysed by phosphate acetyltransferase: pta (AsACE_CH00443).
2. Acetyl phosphate <=> Acetate. ATP + Acetate <=> ADP + Acetyl phosphate (R00315, EC 2.7.2.1). Catalysed by acetate kinase: ackA (AsACE_CH00444).

Reductive pentose phosphate cycle (Calvin cycle) (module M00165, partly present):
1. CO2 + D-Ribulose 1,5-bisphosphate => 3-Phospho-D-glycerate. Reaction R00024.
2. 3-Phospho-D-glycerate <=> 3-Phospho-D-glyceroyl phosphate. ATP + 3-Phospho-D-glycerate <=> ADP + 3-Phospho-D-glyceroyl phosphate (R01512, EC 2.7.2.3). Catalysed by phosphoglycerate kinase: pgk (AsACE_CH01231).
3. 3-Phospho-D-glyceroyl phosphate <=> D-Glyceraldehyde 3-phosphate. D-Glyceraldehyde 3-phosphate + Orthophosphate + NAD+ <=> 3-Phospho-D-glyceroyl phosphate + NADH + H+ (R01061, EC 1.2.1.12). Catalysed by glyceraldehyde 3-phosphate dehydrogenase (phosphorylating): AsACE_CH01810.
4. D-Glyceraldehyde 3-phosphate <=> Glycerone phosphate (R01015, EC 5.3.1.1). Catalysed by triosephosphate isomerase (TIM): tpiA (AsACE_CH02641).
5. D-Glyceraldehyde 3-phosphate + Glycerone phosphate <=> D-Fructose 1,6-bisphosphate. Reaction R01068.
6. D-Fructose 1,6-bisphosphate => D-Fructose 6-phosphate. D-Fructose 1,6-bisphosphate + H2O <=> D-Fructose 6-phosphate + Orthophosphate (R00762, EC 3.1.3.11). Catalysed by fructose-1,6-bisphosphatase I: fbp (AsACE_CH01950).
7. D-Fructose 6-phosphate + D-Glyceraldehyde 3-phosphate <=> D-Erythrose 4-phosphate + D-Xylulose 5-phosphate. Reaction R01067 (tktA), as in step 1 of module M00007.
8. D-Erythrose 4-phosphate + Glycerone phosphate => Sedoheptulose 1,7-bisphosphate. Reaction R01829.
9. From the product of step 7: D-Erythrose 4-phosphate + D-Fructose 6-phosphate <=> Sedoheptulose 7-phosphate + D-Glyceraldehyde 3-phosphate. Reaction R08575 (tal), as in step 2 of module M00007.
10. From the product of step 8: Sedoheptulose 1,7-bisphosphate => Sedoheptulose 7-phosphate. Reaction R01845.
11. Sedoheptulose 7-phosphate + D-Glyceraldehyde 3-phosphate <=> D-Ribose 5-phosphate + D-Xylulose 5-phosphate. Reaction R01641 (tktA), as in step 3 of module M00007.
12. D-Ribose 5-phosphate <=> D-Ribulose 5-phosphate. Reaction R01056 (rpiA), as in step 5 of module M00007.
13. From the product of step 11: D-Xylulose 5-phosphate <=> D-Ribulose 5-phosphate. Reaction R01529 (rpe), as in step 4 of module M00007.
14. D-Ribulose 5-phosphate => D-Ribulose 1,5-bisphosphate. Reaction R01523.

Glycolysis (Embden-Meyerhof pathway), glucose => pyruvate (module M00001, partly present):
1. alpha-D-Glucose => alpha-D-Glucose 6-phosphate. Reaction R01786 or R02189 or R09085.
2. alpha-D-Glucose 6-phosphate <=> D-Fructose 6-phosphate (R13199, EC 5.3.1.9). Catalysed by glucose-6-phosphate isomerase: pgi (AsACE_CH02788).
3. D-Fructose 6-phosphate => D-Fructose 1,6-bisphosphate. Reaction R00756 or R05805.
4. D-Fructose 1,6-bisphosphate <=> Glycerone phosphate + D-Glyceraldehyde 3-phosphate. Reaction R01068.
5. Glycerone phosphate <=> D-Glyceraldehyde 3-phosphate. Reaction R01015 (tpiA), as in step 4 of module M00165.
6. D-Glyceraldehyde 3-phosphate <=> 3-Phospho-D-glyceroyl phosphate. Reaction R01061 (AsACE_CH01810), as in step 3 of module M00165.
7. 3-Phospho-D-glyceroyl phosphate <=> 3-Phospho-D-glycerate. Reaction R01512 (pgk), as in step 2 of module M00165.
8. 3-Phospho-D-glycerate <=> 2-Phospho-D-glycerate. 2-Phospho-D-glycerate <=> 3-Phospho-D-glycerate (R01518, EC 5.4.2.12). Catalysed by 2,3-bisphosphoglycerate-independent phosphoglycerate mutase: gpmI (AsACE_CH02678).
9. 2-Phospho-D-glycerate <=> Phosphoenolpyruvate. 2-Phospho-D-glycerate <=> Phosphoenolpyruvate + H2O (R00658, EC 4.2.1.11). Catalysed by enolase 1/2/3: eno (AsACE_CH01599).
10. Phosphoenolpyruvate => Pyruvate. Reaction R00200.

C4-dicarboxylic acid cycle, NADP - malic enzyme type (module M00172, partly present):
1. Phosphoenolpyruvate => Oxaloacetate. Orthophosphate + Oxaloacetate <=> H2O + Phosphoenolpyruvate + CO2 (R00345, EC 4.1.1.31). Catalysed by phosphoenolpyruvate carboxylase: ppc (AsACE_CH02837).
2. Oxaloacetate <=> (S)-Malate. Reaction R00343.
3. (S)-Malate <=> Pyruvate + CO2. (S)-Malate + NADP+ <=> Pyruvate + CO2 + NADPH + H+ (R00216, EC 1.1.1.40). Catalysed by malate dehydrogenase (oxaloacetate-decarboxylating)(NADP+): dme (AsACE_CH02002).
4. Pyruvate => Phosphoenolpyruvate. Reaction R00206.

Further reactions:
* Acetyl-CoA => Malonyl-CoA. ATP + Acetyl-CoA + HCO3- <=> ADP + Orthophosphate + Malonyl-CoA (R00742, EC 6.4.1.2). Catalysed by acetyl-CoA carboxylase, biotin carboxylase subunit: accC (AsACE_CH01306); acetyl-CoA carboxylase carboxyl transferase subunit alpha: accA (AsACE_CH00580); acetyl-CoA carboxylase carboxyl transferase subunit beta: accD (AsACE_CH02292); acetyl-CoA carboxylase biotin carboxyl carrier protein: accB (AsACE_CH01307).
* 3-Hydroxypropionyl-CoA => Propenoyl-CoA. 3-Hydroxypropionyl-CoA <=> Propenoyl-CoA + H2O (R03045, EC 4.2.1.17). Catalysed by 3-hydroxyacyl-CoA dehydrogenase / enoyl-CoA hydratase / 3-hydroxybutyryl-CoA epimerase: fadJ (AsACE_CH02252); 3-hydroxyacyl-CoA dehydrogenase / enoyl-CoA hydratase / 3-hydroxybutyryl-CoA epimerase / enoyl-CoA isomerase: fadB (AsACE_CH00216).
* Crotonoyl-CoA <=> (S)-3-Hydroxybutanoyl-CoA. (S)-3-Hydroxybutanoyl-CoA <=> Crotonoyl-CoA + H2O (R03026, EC 4.2.1.17). Catalysed by 3-hydroxyacyl-CoA dehydrogenase / enoyl-CoA hydratase / 3-hydroxybutyryl-CoA epimerase: fadJ; 3-hydroxyacyl-CoA dehydrogenase / enoyl-CoA hydratase / 3-hydroxybutyryl-CoA epimerase / enoyl-CoA isomerase: fadB.
* (S)-3-Hydroxybutanoyl-CoA <=> Acetoacetyl-CoA. (S)-3-Hydroxybutanoyl-CoA + NAD+ <=> Acetoacetyl-CoA + NADH + H+ (R01975, EC 1.1.1.35). Catalysed by 3-hydroxyacyl-CoA dehydrogenase / enoyl-CoA hydratase / 3-hydroxybutyryl-CoA epimerase: fadJ; 3-hydroxyacyl-CoA dehydrogenase / enoyl-CoA hydratase / 3-hydroxybutyryl-CoA epimerase / enoyl-CoA isomerase: fadB.
* Pyruvate => Phosphoenolpyruvate. ATP + Pyruvate + H2O <=> AMP + Phosphoenolpyruvate + Orthophosphate (R00199, EC 2.7.9.2). Catalysed by pyruvate, water dikinase: ppsA (AsACE_CH01649).
* Hydrogen peroxide => Oxygen. 2 Hydrogen peroxide <=> Oxygen + 2 H2O (R00009, EC 1.11.1.6). Catalysed by catalase: katE (AsACE_CH01861), katA (AsACE_p100092).
* Glycine => L-Serine. 5,10-Methylenetetrahydrofolate + Glycine + H2O <=> Tetrahydrofolate + L-Serine (R00945, EC 2.1.2.1). Catalysed by glycine hydroxymethyltransferase: glyA (AsACE_CH01854).
* Glycine => Ammonia. Glycine + Tetrahydrofolate + NAD+ <=> 5,10-Methylenetetrahydrofolate + Ammonia + CO2 + NADH + H+ (R01221, EC 1.4.1.27). Catalysed by dihydrolipoyl dehydrogenase: AsACE_CH00822; glycine cleavage system H protein: gcvH (AsACE_CH01509).
* (S)-Malate <=> Pyruvate. (S)-Malate + NAD+ <=> Pyruvate + CO2 + NADH + H+ (R00214, EC 1.1.1.38). Catalysed by malate dehydrogenase (oxaloacetate-decarboxylating): maeA (AsACE_CH01039).
* Acetate => Acetyl-CoA. ATP + Acetate + CoA <=> AMP + Diphosphate + Acetyl-CoA (R00235, EC 6.2.1.1). Catalysed by acetyl-CoA synthetase: acsA (AsACE_CH00157).
* 10-Formyltetrahydrofolate => 5,10-Methenyltetrahydrofolate. 5,10-Methenyltetrahydrofolate + H2O <=> 10-Formyltetrahydrofolate + H+ (R01655, EC 3.5.4.9). Catalysed by methylenetetrahydrofolate dehydrogenase (NADP+) / methenyltetrahydrofolate cyclohydrolase: folD (AsACE_CH00843).
* 5,10-Methenyltetrahydrofolate => 5,10-Methylenetetrahydrofolate. 5,10-Methylenetetrahydrofolate + NADP+ <=> 5,10-Methenyltetrahydrofolate + NADPH (R01220, EC 1.5.1.5). Catalysed by methylenetetrahydrofolate dehydrogenase (NADP+) / methenyltetrahydrofolate cyclohydrolase: folD.
* Dihydrolipoylprotein => Lipoylprotein. Dihydrolipoylprotein + NAD+ <=> Lipoylprotein + NADH + H+ (R03815, EC 1.8.1.4). Catalysed by dihydrolipoyl dehydrogenase: AsACE_CH00822.
* D-Ribose 5-phosphate <=> 5-Phospho-alpha-D-ribose 1-diphosphate. ATP + D-Ribose 5-phosphate <=> AMP + 5-Phospho-alpha-D-ribose 1-diphosphate (R01049, EC 2.7.6.1). Catalysed by ribose-phosphate pyrophosphokinase: prs (AsACE_CH02063).
* Pyruvate => Acetyl-CoA. Pyruvate + CoA + NAD+ <=> Acetyl-CoA + CO2 + NADH + H+ (R00209, EC 1.2.1.104). Catalysed by pyruvate dehydrogenase E1 component: aceE (AsACE_CH00139); dihydrolipoyl dehydrogenase: AsACE_CH00822; pyruvate dehydrogenase E2 component (dihydrolipoyllysine-residue acetyltransferase): aceF (AsACE_CH00140), AsACE_p100040.
* (S)-3-Hydroxybutanoyl-CoA <=> Acetoacetyl-CoA. (S)-3-Hydroxybutanoyl-CoA + NADP+ <=> Acetoacetyl-CoA + NADPH + H+ (R01976, EC 1.1.1.157). Catalysed by 3-hydroxybutyryl-CoA dehydrogenase: AsACE_CH01445.
* 2-Oxoglutarate => Succinyl-CoA. 2-Oxoglutarate + CoA + NAD+ <=> Succinyl-CoA + CO2 + NADH + H+ (R08549, EC 1.2.1.105). Catalysed by 2-oxoglutarate dehydrogenase E1 component: sucA; dihydrolipoyl dehydrogenase: AsACE_CH00822; 2-oxoglutarate dehydrogenase E2 component (dihydrolipoamide succinyltransferase): sucB.
* alpha-D-Glucose 6-phosphate <=> beta-D-Fructose 6-phosphate (R02740, EC 5.3.1.9). Catalysed by glucose-6-phosphate isomerase: pgi.
* L-Serine => Ammonia + Pyruvate. L-Serine <=> Pyruvate + Ammonia (R00220, EC 4.3.1.19). Catalysed by threonine dehydratase: ilvA (AsACE_CH01274).
* Formaldehyde => Formate. S-Formylglutathione + H2O <=> Formate + Glutathione (R00527, EC 3.1.2.12). Catalysed by S-formylglutathione hydrolase: AsACE_CH00622.
* Formaldehyde => Formate. S-(Hydroxymethyl)glutathione + NAD+ <=> S-Formylglutathione + NADH + H+ (R06983, EC 1.1.1.284). Catalysed by S-(hydroxymethyl)glutathione dehydrogenase / alcohol dehydrogenase: frmA-1 (AsACE_CH01515), frmA-2 (AsACE_p100121).
* Formamide => Formate + Ammonia. Formamide + H2O <=> Formate + Ammonia (R00524, EC 3.5.1.49). Catalysed by formamidase: fmdA (AsACE_CH00090).

Modules complete in this genome:
* Serine biosynthesis, glycerate-3P => serine (M00020)
* Cysteine biosynthesis, serine => cysteine (M00021)
* Citrate cycle, first carbon oxidation, oxaloacetate => 2-oxoglutarate (M00010)
* Citrate cycle, second carbon oxidation, 2-oxoglutarate => oxaloacetate (M00011)
* Glyoxylate cycle (M00012)
* PRPP biosynthesis, ribose-5P => PRPP (M00005)
* Pentose phosphate pathway, non-oxidative phase, fructose-6P => ribose-5P (M00007)
* Citrate cycle (TCA cycle, Krebs cycle) (M00009)
* Phosphate acetyltransferase-acetate kinase pathway, acetyl-CoA => acetate (M00579)
* CAM (Crassulacean acid metabolism), dark (M00168)
* Pyruvate oxidation, pyruvate => acetyl-CoA (M00307)
* Methylcitrate cycle (M00982)
